Fructose and mannose metabolism in Escherichia coli EC1850
Subsystem of AGORA2 Escherichia coli EC1850, a genome-scale metabolic model of Escherichia coli EC1850, version 2.01. It holds 33 reactions and 58 genes.

reaction | equation | compartment | EC | gene rule | PMID
ADTLOR: Alditol:NADP+ 1-oxidoreductase | Glycitol + NADP+ <=> Aldose + H+ + NADPH | cytosol | - | WP_001186359.1 | -
ALDTLOR: Alditol:NAD+ 1-oxidoreductase | Glycitol + NAD+ <=> Aldose + H+ + NADH | cytosol | - | WP_001186359.1 | -
AGOR: alpha-D-Glucose:NADP+ 1-oxidoreductase | NADP+ + D-glucitol <=> D-glucose + H+ + NADPH | cytosol | - | WP_001186359.1 | -
XYLI2: xylose isomerase | D-glucose <=> D-Fructose | cytosol | 5.3.1.5 | (WP_001149589.1 or BB97_RS03965) or (WP_000789986.1 or BB97_RS01525) | -
DF2PP: D-Fructose 2-phosphate phosphatase | beta-D-Fructose 2-phosphate + H2O <=> D-Fructose + H+ + phosphate | cytosol | - | WP_001302045.1 | -
HEX7: Hexokinase (D-Fructose:ATP) | ATP + D-Fructose => ADP + D-Fructose 6-phosphate + H+ | cytosol | 2.7.1.1, 2.7.1.4 | - | -
ADP1P: ADP:D-fructose-6-phosphate 1-phosphotransferase | ADP + D-Fructose 6-phosphate <=> AMP + D-Fructose 1,6-bisphosphate + H+ | cytosol | - | WP_001300603.1 or WP_000621641.1 or BB97_RS02875 | -
M1PD: mannitol-1-phosphate 5-dehydrogenase | D-Mannitol 1-phosphate + NAD+ <=> D-Fructose 6-phosphate + H+ + NADH | cytosol | 1.1.1.17 | (WP_071525045.1 or BB97_RS03845 or WP_000645404.1) or (WP_071525045.1 or WP_000645404.1 or BB97_RS03845) | -
MAN6PI: Mannose-6-Phosphate Isomerase | D-Mannose 6-phosphate <=> D-Fructose 6-phosphate | cytosol | 5.3.1.8 | BB97_RS12160 or BB97_RS12075 or WP_001170658.1 or BB97_RS14760 | -
SBTPD: sorbitol-6-phosphate dehydrogenase | NAD+ + D-Sorbitol 6-phosphate <=> D-Fructose 6-phosphate + H+ + NADH | cytosol | 1.1.1.140 | (BB97_RS08315 or WP_001195421.1 or BB97_RS01550) or (BB97_RS01550 or WP_001195421.1 or BB97_RS08315) | -
KHK: Ketohexokinase | ATP + D-Fructose => ADP + D-Fructose 1-phosphate + H+ | cytosol | 2.7.1.3 | BB97_RS01785 | -
FBA2: D-Fructose 1-Phosphate D-Glyceraldehyde-3-Phosphate-Lyase | D-Fructose 1-phosphate <=> Dihydroxyacetone phosphate + D-Glyceraldehyde | cytosol | 4.1.2.13 | (BB97_RS31045 or BB97_RS07175) or WP_000440791.1 | -
FCLPA: L-fuculose 1-phosphate aldolase | L-Fuculose 1-phosphate <=> Dihydroxyacetone phosphate + (S)-lactaldehyde | cytosol | 4.1.2.17 | BB97_RS07835 or BB97_RS06175 | -
RMPA: Rhamnulose-1-phosphate aldolase | L-Rhamnulose 1-phosphate <=> Dihydroxyacetone phosphate + (S)-lactaldehyde | cytosol | 4.1.2.19 | WP_001179721.1 or BB97_RS02160 | -
TRIOK: Triokinase | ATP + D-Glyceraldehyde => ADP + Glyceraldehyde 3-phosphate + H+ | cytosol | 2.7.1.28 | WP_000706350.1 or BB97_RS22035 or WP_001301934.1 | -
AMPGPH: alpha-D-mannosyl-3-phosphoglycerate phosphohydrolase | 2-(alpha-D-Mannosyl)-3-phosphoglycerate + H2O <=> H+ + 2(alpha-D-Mannosyl)-D-glycerate + phosphate | cytosol | - | WP_001303848.1 | -
ETLPT: ATP:erythritol 4-phosphotransferase | ATP + Erythritol <=> ADP + D-Erythritol 4-phosphate | cytosol | - | WP_000136788.1 or BB97_RS02040 | -
FBP26: Fructose-2, 6-Bisphosphate 2-Phosphatase | beta-D-fructofuranose 2,6-bisphosphate(4-) + H2O => D-Fructose 6-phosphate + phosphate | cytosol | 3.1.3.46 | BB97_RS22225 | -
FCI: L-fucose isomerase | L-fucose <=> L-fuculose | cytosol | 5.3.1.25 | BB97_RS07825 or WP_001033899.1 | -
FCLK: L-fuculokinase | ATP + L-fuculose => ADP + L-Fuculose 1-phosphate + H+ | cytosol | 2.7.1.51 | WP_000808390.1 or BB97_RS07820 | -
FK: Fucokinase | ATP + L-fucose => ADP + L-Fucose 1-phosphate + H+ | cytosol | 2.7.1.52 | WP_000091263.1 or BB97_RS11080 | -
HEX4: Hexokinase (D-Mannose:ATP) | ATP + D-Mannose => ADP + H+ + D-Mannose 6-phosphate | cytosol | 2.7.1.1, 2.7.1.7 | - | -
PMANM: Phosphomannomutase | D-Mannose 1-phosphate <=> D-Mannose 6-phosphate | cytosol | 5.4.2.8 | BB97_RS12165 or BB97_RS12080 | -
MAN1PT2: Mannose-1-Phosphate Guanylyltransferase (GDP) | GDP + H+ + D-Mannose 1-phosphate => GDP-alpha-D-mannose(2-) + phosphate | cytosol | 2.7.7.22 | (BB97_RS12075 or BB97_RS12160) or (BB97_RS12075 or BB97_RS12160) | -
GMAND: GDP-D-Mannose Dehydratase | GDP-alpha-D-mannose(2-) => GDP-4-dehydro-6-deoxy-alpha-D-mannose(2-) + H2O | cytosol | 4.2.1.47 | WP_000169624.1 or BB97_RS12055 or WP_000048190.1 or BB97_RS12145 | -
GFUCS: GDP-L-Fucose Synthase | GDP-4-dehydro-6-deoxy-alpha-D-mannose(2-) + H+ + NADPH => GDP-L-fucose(2-) + NADP+ | cytosol | 1.1.1.271 | BB97_RS12060 or BB97_RS12150 | -
MANA4: Alpha-galactosidase (EC 3.2.1.22) | H2O + mannotriose (beta-1,4) <=> D-Galactose + Melibiose | cytosol | 3.2.1.22 | BB97_RS00970 | -
MNLP: mannitol 1 phosphatase | H2O + D-Mannitol 1-phosphate => D-Mannitol + phosphate | cytosol | - | BB97_RS19205 | -
RMI: L-rhamnose isomerase | L-Rhamnose <=> L-Rhamnulose | cytosol | 5.3.1.14 | (WP_001301857.1 or BB97_RS02155) or (WP_001301857.1 or BB97_RS02155) | -
RMK: rhamnulokinase | ATP + L-Rhamnulose => ADP + H+ + L-Rhamnulose 1-phosphate | cytosol | 2.7.1.5 | WP_000144081.1 or BB97_RS02150 | -
SCALDOR: salicylaldehyde:NAD+ oxidoreductase | H2O + NAD+ + Salicylaldehyde <=> 2 H+ + NADH + Salicylic acid, o-Hydroxybenzoic acid | cytosol | - | WP_000799956.1 or BB97_RS04820 | -
SRBL1PR: L-sorbose 1-phosphate reductase | NADPH + L-Sorbose 1-phosphate <=> NADP+ + D-Sorbitol 6-phosphate | cytosol | 1.1.1.- | BB97_RS01575 or WP_000858545.1 | -
XYLOR: Xylitol:NADP+ oxidoreductase | NADP+ + xylitol <=> H+ + NADPH + aldehydo-D-xylose | cytosol | 1.1.1.179 | WP_001186359.1 | -

Genes: WP_001300603.1, WP_000621641.1, BB97_RS02875, WP_001186359.1, WP_001303848.1, WP_001302045.1, WP_000136788.1, BB97_RS02040, BB97_RS31045, BB97_RS07175, WP_000440791.1, BB97_RS22225, BB97_RS07825, WP_001033899.1, WP_000808390.1, BB97_RS07820, BB97_RS07835, BB97_RS06175, WP_000091263.1, BB97_RS11080, BB97_RS12060, BB97_RS12150, WP_000169624.1, BB97_RS12055, WP_000048190.1, BB97_RS12145, BB97_RS01785, WP_071525045.1, BB97_RS03845, WP_000645404.1, BB97_RS12075, BB97_RS12160, WP_001170658.1, BB97_RS14760, BB97_RS00970, BB97_RS19205, BB97_RS12165, BB97_RS12080, WP_001301857.1, BB97_RS02155, WP_000144081.1, BB97_RS02150, WP_001179721.1, BB97_RS02160, BB97_RS08315, WP_001195421.1, BB97_RS01550, WP_000799956.1, BB97_RS04820, BB97_RS01575, WP_000858545.1, WP_000706350.1, BB97_RS22035, WP_001301934.1, WP_001149589.1, BB97_RS03965, WP_000789986.1, BB97_RS01525